Model Exported from COBRA Toolbox (emilpaulitz/PCM): MetaCyc:ammonia assimilation cycle II
Organism: an organism or community that the file does not name
4 reactions and 4 genes.

1. Gln synthetase (GlnS_h), EC 6.3.1.2
   Adenosine 5-triphosphate + Glutamate + Ammonia + 1.55063 prot_G01566 => Adenosine 5-diphosphate + Orthophosphate + Glutamine + H+, proton  (chloroplast)
   Genes: ATTsu_0_5G36030

2. L-glutamate:ferredoxin oxidoreductase (transaminating) (R00021_EXP_1), EC 1.4.7.1
   alpha-Ketoglutarate, 2-Oxoglutarate + Glutamine + 2 H+, proton + 2 Reduced ferredoxin + 0.30047 prot_G00566 => 2 Glutamate + 2 Oxidized ferredoxin  (chloroplast)
   Genes: ATTsu_0_2G40330

3. L-glutamate:ferredoxin oxidoreductase (transaminating) (R00021_EXP_2), EC 1.4.7.1
   alpha-Ketoglutarate, 2-Oxoglutarate + Glutamine + 2 H+, proton + 2 Reduced ferredoxin + 0.298901 prot_G01291 => 2 Glutamate + 2 Oxidized ferredoxin  (chloroplast)
   Genes: ATTsu_0_5G13070

4. L-glutamate:ferredoxin oxidoreductase (transaminating) (R00021_EXP_3), EC 1.4.7.1
   alpha-Ketoglutarate, 2-Oxoglutarate + Glutamine + 2 H+, proton + 2 Reduced ferredoxin + 0.409446 prot_G01558 => 2 Glutamate + 2 Oxidized ferredoxin  (chloroplast)
   Genes: ATTsu_0_5G52420